Protein degradation in Homo sapiens
Subsystem of Generic genome-scale metabolic model of Homo sapiens (QuantitativeBiology/ai-hackathon-humangem), a genome-scale metabolic model of Homo sapiens. It holds 35 reactions and 18 genes.

reaction | equation | compartment | EC | gene rule | PMID
albumin (albumin) | albumin + 608 ATP + 1216 H2O => 608 ADP + 63 alanine + 27 arginine + 17 asparagine + 36 aspartate + 35 cysteine + 62 glutamate + 20 glutamine + 13 glycine + 619 H+ + 16 histidine + 9 isoleucine + 64 leucine + 60 lysine + 7 methionine + 35 phenylalanine + 608 Pi + 24 proline + 28 serine + 29 threonine + 2 tryptophan + 19 tyrosine + 43 valine | cytosol | - | ALB | -
albumin phosphorylation | albumin + 608 ATP + 1216 H2O => 608 ADP + 63 alanine + 27 arginine + 17 asparagine + 36 aspartate + 35 cysteine + 62 glutamate + 20 glutamine + 13 glycine + 619 H+ + 16 histidine + 9 isoleucine + 64 leucine + 60 lysine + 7 methionine + 35 phenylalanine + 608 Pi + 24 proline + 28 serine + 29 threonine + 2 tryptophan + 19 tyrosine + 43 valine | lysosome | - | CTSA or CTSG or LGMN or CTSZ or CTSH or CTSC or CTSD or CTSL or CTSV or CTSK or CTSS or CTSB or TPP1 or CTSW or CTSF or CTSE or CTSO | -
antichymotrypsin phosphorylation | antichymotrypsin + 422 ATP + 844 H2O => 422 ADP + 34 alanine + 16 arginine + 19 asparagine + 25 aspartate + 3 cysteine + 29 glutamate + 17 glutamine + 16 glycine + 434 H+ + 9 histidine + 20 isoleucine + 59 leucine + 26 lysine + 14 methionine + 25 phenylalanine + 422 Pi + 16 proline + 30 serine + 29 threonine + 3 tryptophan + 9 tyrosine + 24 valine | cytosol | - | - | -
antichymotrypsin phosphorylation | antichymotrypsin + 422 ATP + 844 H2O => 422 ADP + 34 alanine + 16 arginine + 19 asparagine + 25 aspartate + 3 cysteine + 29 glutamate + 17 glutamine + 16 glycine + 434 H+ + 9 histidine + 20 isoleucine + 59 leucine + 26 lysine + 14 methionine + 25 phenylalanine + 422 Pi + 16 proline + 30 serine + 29 threonine + 3 tryptophan + 9 tyrosine + 24 valine | lysosome | - | CTSA or CTSG or LGMN or CTSZ or CTSH or CTSC or CTSD or CTSL or CTSV or CTSK or CTSS or CTSB or TPP1 or CTSW or CTSF or CTSE or CTSO | -
antitrypsin phosphorylation | antitrypsin + 417 ATP + 834 H2O => 417 ADP + 26 alanine + 7 arginine + 19 asparagine + 24 aspartate + 3 cysteine + 32 glutamate + 18 glutamine + 24 glycine + 432 H+ + 13 histidine + 20 isoleucine + 51 leucine + 34 lysine + 10 methionine + 27 phenylalanine + 417 Pi + 19 proline + 25 serine + 30 threonine + 3 tryptophan + 6 tyrosine + 27 valine | cytosol | - | - | -
antitrypsin phosphorylation | antitrypsin + 417 ATP + 834 H2O => 417 ADP + 26 alanine + 7 arginine + 19 asparagine + 24 aspartate + 3 cysteine + 32 glutamate + 18 glutamine + 24 glycine + 432 H+ + 13 histidine + 20 isoleucine + 51 leucine + 34 lysine + 10 methionine + 27 phenylalanine + 417 Pi + 19 proline + 25 serine + 30 threonine + 3 tryptophan + 6 tyrosine + 27 valine | lysosome | - | CTSA or CTSG or LGMN or CTSZ or CTSH or CTSC or CTSD or CTSL or CTSV or CTSK or CTSS or CTSB or TPP1 or CTSW or CTSF or CTSE or CTSO | -
apoB100 phosphorylation | apoB100 + 4560 ATP + 9120 H2O => 4560 ADP + 275 alanine + 150 arginine + 247 asparagine + 233 aspartate + 25 cysteine + 298 glutamate + 230 glutamine + 207 glycine + 4584 H+ + 115 histidine + 285 isoleucine + 533 leucine + 357 lysine + 79 methionine + 224 phenylalanine + 4560 Pi + 171 proline + 392 serine + 300 threonine + 37 tryptophan + 151 tyrosine + 252 valine | cytosol | - | - | -
apoB100 phosphorylation | apoB100 + 4560 ATP + 9120 H2O => 4560 ADP + 275 alanine + 150 arginine + 247 asparagine + 233 aspartate + 25 cysteine + 298 glutamate + 230 glutamine + 207 glycine + 4584 H+ + 115 histidine + 285 isoleucine + 533 leucine + 357 lysine + 79 methionine + 224 phenylalanine + 4560 Pi + 171 proline + 392 serine + 300 threonine + 37 tryptophan + 151 tyrosine + 252 valine | lysosome | - | CTSA or CTSG or LGMN or CTSZ or CTSH or CTSC or CTSD or CTSL or CTSV or CTSK or CTSS or CTSB or TPP1 or CTSW or CTSF or CTSE or CTSO | -
apo-[ACP] phosphorylation | apo-[ACP] + 123 ATP + 246 H2O => 123 ADP + 11 alanine + 9 arginine + asparagine + 8 aspartate + 2 cysteine + 5 glutamate + 7 glutamine + 6 glycine + 123 H+ + histidine + 4 isoleucine + 20 leucine + 4 lysine + 5 methionine + 3 phenylalanine + 123 Pi + 9 proline + 8 serine + 6 threonine + 4 tyrosine + 11 valine | cytosol | - | - | -
mitoApo-[ACP] phosphorylation | 86 ATP + 172 H2O + mitoApo-[ACP] => 86 ADP + 3 alanine + arginine + asparagine + 13 aspartate + cysteine + 9 glutamate + 3 glutamine + 3 glycine + 100 H+ + histidine + 8 isoleucine + 10 leucine + 7 lysine + 5 methionine + 3 phenylalanine + 86 Pi + 5 proline + 3 serine + threonine + 4 tyrosine + 6 valine | mitochondria | - | - | -
apoC1 phosphorylation | apoC1 + 82 ATP + 164 H2O => 82 ADP + 5 alanine + 4 arginine + asparagine + 4 aspartate + 8 glutamate + 3 glutamine + 3 glycine + 81 H+ + 4 isoleucine + 12 leucine + 9 lysine + 2 methionine + 4 phenylalanine + 82 Pi + 4 proline + 9 serine + 3 threonine + tryptophan + 7 valine | cytosol | - | - | -
apoC2 phosphorylation | apoC2 + 100 ATP + 200 H2O => 100 ADP + 7 alanine + 2 arginine + asparagine + 4 aspartate + 8 glutamate + 8 glutamine + 5 glycine + 104 H+ + isoleucine + 15 leucine + 6 lysine + 3 methionine + 4 phenylalanine + 100 Pi + 5 proline + 9 serine + 10 threonine + tryptophan + 5 tyrosine + 7 valine | cytosol | - | - | -
apoC3 phosphorylation | apoC3 + 98 ATP + 196 H2O => 98 ADP + 15 alanine + 4 arginine + 7 aspartate + 5 glutamate + 6 glutamine + 3 glycine + 100 H+ + histidine + 11 leucine + 6 lysine + 3 methionine + 4 phenylalanine + 98 Pi + 3 proline + 12 serine + 5 threonine + 3 tryptophan + 2 tyrosine + 9 valine | cytosol | - | - | -
fibrinogen phosphorylation | 2673 ATP + fibrinogen + 5346 H2O => 2673 ADP + 134 alanine + 134 arginine + 138 asparagine + 176 aspartate + 48 cysteine + 186 glutamate + 110 glutamine + 262 glycine + 2747 H+ + 62 histidine + 104 isoleucine + 166 leucine + 154 lysine + 48 methionine + 98 phenylalanine + 2673 Pi + 114 proline + 278 serine + 182 threonine + 60 tryptophan + 98 tyrosine + 122 valine | cytosol | - | - | -
fibrinogen phosphorylation | 2673 ATP + fibrinogen + 5346 H2O => 2673 ADP + 134 alanine + 134 arginine + 138 asparagine + 176 aspartate + 48 cysteine + 186 glutamate + 110 glutamine + 262 glycine + 2747 H+ + 62 histidine + 104 isoleucine + 166 leucine + 154 lysine + 48 methionine + 98 phenylalanine + 2673 Pi + 114 proline + 278 serine + 182 threonine + 60 tryptophan + 98 tyrosine + 122 valine | lysosome | - | CTSA or CTSG or LGMN or CTSZ or CTSH or CTSC or CTSD or CTSL or CTSV or CTSK or CTSS or CTSB or TPP1 or CTSW or CTSF or CTSE or CTSO | -
haptoglobin phosphorylation | 405 ATP + 810 H2O + haptoglobin => 405 ADP + 30 alanine + 9 arginine + 21 asparagine + 25 aspartate + 12 cysteine + 25 glutamate + 17 glutamine + 31 glycine + 411 H+ + 13 histidine + 18 isoleucine + 31 leucine + 35 lysine + 5 methionine + 8 phenylalanine + 405 Pi + 21 proline + 18 serine + 22 threonine + 8 tryptophan + 21 tyrosine + 36 valine | cytosol | - | - | -
haptoglobin phosphorylation | 405 ATP + 810 H2O + haptoglobin => 405 ADP + 30 alanine + 9 arginine + 21 asparagine + 25 aspartate + 12 cysteine + 25 glutamate + 17 glutamine + 31 glycine + 411 H+ + 13 histidine + 18 isoleucine + 31 leucine + 35 lysine + 5 methionine + 8 phenylalanine + 405 Pi + 21 proline + 18 serine + 22 threonine + 8 tryptophan + 21 tyrosine + 36 valine | lysosome | - | CTSA or CTSG or LGMN or CTSZ or CTSH or CTSC or CTSD or CTSL or CTSV or CTSK or CTSS or CTSB or TPP1 or CTSW or CTSF or CTSE or CTSO | -
plasminogen phosphorylation | 809 ATP + 1618 H2O + plasminogen => 809 ADP + 37 alanine + 42 arginine + 40 asparagine + 36 aspartate + 48 cysteine + 56 glutamate + 31 glutamine + 62 glycine + 810 H+ + 24 histidine + 22 isoleucine + 48 leucine + 49 lysine + 11 methionine + 21 phenylalanine + 809 Pi + 69 proline + 56 serine + 61 threonine + 19 tryptophan + 30 tyrosine + 48 valine | cytosol | - | - | -
plasminogen phosphorylation | 809 ATP + 1618 H2O + plasminogen => 809 ADP + 37 alanine + 42 arginine + 40 asparagine + 36 aspartate + 48 cysteine + 56 glutamate + 31 glutamine + 62 glycine + 810 H+ + 24 histidine + 22 isoleucine + 48 leucine + 49 lysine + 11 methionine + 21 phenylalanine + 809 Pi + 69 proline + 56 serine + 61 threonine + 19 tryptophan + 30 tyrosine + 48 valine | lysosome | - | CTSA or CTSG or LGMN or CTSZ or CTSH or CTSC or CTSD or CTSL or CTSV or CTSK or CTSS or CTSB or TPP1 or CTSW or CTSF or CTSE or CTSO | -
prothrombin phosphorylation | 621 ATP + 1242 H2O + prothrombin => 621 ADP + 42 alanine + 44 arginine + 25 asparagine + 35 aspartate + 26 cysteine + 51 glutamate + 26 glutamine + 49 glycine + 634 H+ + 13 histidine + 22 isoleucine + 51 leucine + 29 lysine + 9 methionine + 21 phenylalanine + 621 Pi + 33 proline + 38 serine + 36 threonine + 14 tryptophan + 21 tyrosine + 37 valine | cytosol | - | - | -
prothrombin phosphorylation | 621 ATP + 1242 H2O + prothrombin => 621 ADP + 42 alanine + 44 arginine + 25 asparagine + 35 aspartate + 26 cysteine + 51 glutamate + 26 glutamine + 49 glycine + 634 H+ + 13 histidine + 22 isoleucine + 51 leucine + 29 lysine + 9 methionine + 21 phenylalanine + 621 Pi + 33 proline + 38 serine + 36 threonine + 14 tryptophan + 21 tyrosine + 37 valine | lysosome | - | CTSA or CTSG or LGMN or CTSZ or CTSH or CTSC or CTSD or CTSL or CTSV or CTSK or CTSS or CTSB or TPP1 or CTSW or CTSF or CTSE or CTSO | -
[apotransferin] phosphorylation | MAM00186c + 697 ATP + 1394 H2O => 697 ADP + 61 alanine + 27 arginine + 34 asparagine + 45 aspartate + 40 cysteine + 42 glutamate + 17 glutamine + 52 glycine + 699 H+ + 19 histidine + 15 isoleucine + 65 leucine + 58 lysine + 10 methionine + 28 phenylalanine + 697 Pi + 32 proline + 41 serine + 30 threonine + 8 tryptophan + 26 tyrosine + 48 valine | cytosol | - | - | -
[apotransferin] phosphorylation | MAM00186l + 697 ATP + 1394 H2O => 697 ADP + 61 alanine + 27 arginine + 34 asparagine + 45 aspartate + 40 cysteine + 42 glutamate + 17 glutamine + 52 glycine + 699 H+ + 19 histidine + 15 isoleucine + 65 leucine + 58 lysine + 10 methionine + 28 phenylalanine + 697 Pi + 32 proline + 41 serine + 30 threonine + 8 tryptophan + 26 tyrosine + 48 valine | lysosome | - | CTSA or CTSG or LGMN or CTSZ or CTSH or CTSC or CTSD or CTSL or CTSV or CTSK or CTSS or CTSB or TPP1 or CTSW or CTSF or CTSE or CTSO | -
apoE phosphorylation | apoE + 316 ATP + 632 H2O => 316 ADP + 39 alanine + 34 arginine + asparagine + 11 aspartate + 2 cysteine + 40 glutamate + 32 glutamine + 18 glycine + 320 H+ + 2 histidine + 2 isoleucine + 41 leucine + 13 lysine + 8 methionine + 4 phenylalanine + 316 Pi + 8 proline + 14 serine + 12 threonine + 8 tryptophan + 4 tyrosine + 24 valine | cytosol | - | - | -
apoE phosphorylation | apoE + 316 ATP + 632 H2O => 316 ADP + 39 alanine + 34 arginine + asparagine + 11 aspartate + 2 cysteine + 40 glutamate + 32 glutamine + 18 glycine + 320 H+ + 2 histidine + 2 isoleucine + 41 leucine + 13 lysine + 8 methionine + 4 phenylalanine + 316 Pi + 8 proline + 14 serine + 12 threonine + 8 tryptophan + 4 tyrosine + 24 valine | lysosome | - | CTSA or CTSG or LGMN or CTSZ or CTSH or CTSC or CTSD or CTSL or CTSV or CTSK or CTSS or CTSB or TPP1 or CTSW or CTSF or CTSE or CTSO | -
apoA1 phosphorylation | apoA1 + 266 ATP + 532 H2O => 266 ADP + 23 alanine + 17 arginine + 5 asparagine + 16 aspartate + 30 glutamate + 19 glutamine + 11 glycine + 273 H+ + 6 histidine + 41 leucine + 22 lysine + 4 methionine + 8 phenylalanine + 266 Pi + 10 proline + 16 serine + 12 threonine + 5 tryptophan + 7 tyrosine + 15 valine | cytosol | - | - | -
apoA1 phosphorylation | apoA1 + 266 ATP + 532 H2O => 266 ADP + 23 alanine + 17 arginine + 5 asparagine + 16 aspartate + 30 glutamate + 19 glutamine + 11 glycine + 273 H+ + 6 histidine + 41 leucine + 22 lysine + 4 methionine + 8 phenylalanine + 266 Pi + 10 proline + 16 serine + 12 threonine + 5 tryptophan + 7 tyrosine + 15 valine | lysosome | - | CTSA or CTSG or LGMN or CTSZ or CTSH or CTSC or CTSD or CTSL or CTSV or CTSK or CTSS or CTSB or TPP1 or CTSW or CTSF or CTSE or CTSO | -
STAR phosphorylation | 284 ATP + 568 H2O + STAR => 284 ADP + 21 alanine + 20 arginine + 11 asparagine + 10 aspartate + 5 cysteine + 22 glutamate + 17 glutamine + 21 glycine + 277 H+ + 6 histidine + 10 isoleucine + 31 leucine + 19 lysine + 12 methionine + 6 phenylalanine + 284 Pi + 12 proline + 20 serine + 12 threonine + 5 tryptophan + 4 tyrosine + 21 valine | lysosome | - | CTSA or CTSG or LGMN or CTSZ or CTSH or CTSC or CTSD or CTSL or CTSV or CTSK or CTSS or CTSB or TPP1 or CTSW or CTSF or CTSE or CTSO | -
GM2A phosphorylation | 192 ATP + GM2A + 384 H2O => 192 ADP + 10 alanine + 4 arginine + 3 asparagine + 9 aspartate + 8 cysteine + 11 glutamate + 4 glutamine + 13 glycine + 197 H+ + 3 histidine + 12 isoleucine + 28 leucine + 11 lysine + 4 methionine + 5 phenylalanine + 192 Pi + 19 proline + 20 serine + 10 threonine + 3 tryptophan + 4 tyrosine + 12 valine | lysosome | - | CTSA or CTSG or LGMN or CTSZ or CTSH or CTSC or CTSD or CTSL or CTSV or CTSK or CTSS or CTSB or TPP1 or CTSW or CTSF or CTSE or CTSO | -
apocytochrome-C phosphorylation | apocytochrome-C + 324 ATP + 648 H2O => 324 ADP + 38 alanine + 23 arginine + 5 asparagine + 14 aspartate + 6 cysteine + 15 glutamate + 7 glutamine + 28 glycine + 316 H+ + 10 histidine + 6 isoleucine + 37 leucine + 14 lysine + 14 methionine + 10 phenylalanine + 324 Pi + 26 proline + 25 serine + 10 threonine + 3 tryptophan + 14 tyrosine + 20 valine | lysosome | - | CTSA or CTSG or LGMN or CTSZ or CTSH or CTSC or CTSD or CTSL or CTSV or CTSK or CTSS or CTSB or TPP1 or CTSW or CTSF or CTSE or CTSO | -
very-long-chain (3R)-3-hydroxyacyl-CoA dehydratase (glycogenin) | 349 ATP + glycogenin + 698 H2O => 349 ADP + 22 alanine + 12 arginine + 12 asparagine + 26 aspartate + 6 cysteine + 15 glutamate + 14 glutamine + 18 glycine + 360 H+ + 9 histidine + 12 isoleucine + 39 leucine + 18 lysine + 8 methionine + 20 phenylalanine + 349 Pi + 15 proline + 31 serine + 25 threonine + 7 tryptophan + 13 tyrosine + 28 valine | cytosol | 4.2.1.134 | - | 10395894, 10721716, 15489334, 8602861, 8661012
apoB48 phosphorylation | apoB48 + 4562 ATP + 9124 H2O => 4562 ADP + 276 alanine + 150 arginine + 245 asparagine + 234 aspartate + 24 cysteine + 297 glutamate + 231 glutamine + 207 glycine + 4587 H+ + 114 histidine + 287 isoleucine + 536 leucine + 356 lysine + 79 methionine + 224 phenylalanine + 4562 Pi + 171 proline + 393 serine + 299 threonine + 37 tryptophan + 153 tyrosine + 250 valine | lysosome | - | CTSA or CTSG or LGMN or CTSZ or CTSH or CTSC or CTSD or CTSL or CTSV or CTSK or CTSS or CTSB or TPP1 or CTSW or CTSF or CTSE or CTSO | -
LPL phosphorylation | 474 ATP + 948 H2O + LPL => 474 ADP + 34 alanine + 22 arginine + 20 asparagine + 22 aspartate + 10 cysteine + 31 glutamate + 13 glutamine + 32 glycine + 470 H+ + 16 histidine + 25 isoleucine + 38 leucine + 35 lysine + 7 methionine + 21 phenylalanine + 474 Pi + 20 proline + 43 serine + 25 threonine + 9 tryptophan + 17 tyrosine + 35 valine | lysosome | - | - | -
thioredoxin phosphorylation | 104 ATP + 208 H2O + thioredoxin => 104 ADP + 8 alanine + 3 asparagine + 7 aspartate + 5 cysteine + 10 glutamate + 5 glutamine + 5 glycine + 109 H+ + histidine + 4 isoleucine + 6 leucine + 12 lysine + 3 methionine + 9 phenylalanine + 104 Pi + 3 proline + 7 serine + 4 threonine + tryptophan + tyrosine + 11 valine | cytosol | - | - | -
mitothioredoxin phosphorylation | 165 ATP + 330 H2O + mitothioredoxin => 165 ADP + 11 alanine + 9 arginine + 4 asparagine + 12 aspartate + 3 cysteine + 6 glutamate + 10 glutamine + 10 glycine + 163 H+ + 3 histidine + 9 isoleucine + 15 leucine + 11 lysine + 4 methionine + 6 phenylalanine + 165 Pi + 12 proline + 8 serine + 12 threonine + 2 tryptophan + 2 tyrosine + 17 valine | cytosol | - | - | -

Genes: ALB, CTSA, CTSG, LGMN, CTSZ, CTSH, CTSC, CTSD, CTSL, CTSV, CTSK, CTSS, CTSB, TPP1, CTSW, CTSF, CTSE, CTSO